Carbon fixation in photosynthetic organisms in Ruminococcus sp. 5_1_39BFAA
Subsystem of 457412.0 (lanl/friendlyNets), a genome-scale metabolic model of Ruminococcus sp. 5_1_39BFAA. It holds 3 reactions and 4 genes.
The model file names no subsystems; reactions are grouped by the subsystem or pathway that their identifiers have in BiGG, VMH, KEGG or MetaCyc, so a group may be only a fragment of its pathway.

reaction | equation | compartment | EC | gene rule | PMID
rxn01334_c0: Sedoheptulose 1,7-bisphosphate D-glyceraldehyde-3-phosphate-lyase | Sedoheptulose 1,7-bisphosphate ⇌ D-Erythrose4-phosphate + Glycerone-phosphate | cytosol | 4.1.2.-, 4.1.2.13 | EES75691.1 | -
rxn00785_c0: D-Fructose 6-phosphate:D-glyceraldehyde-3-phosphate glycolaldehyde transferase | D-fructose-6-phosphate + Glyceraldehyde3-phosphate ⇌ D-Xylulose5-phosphate + D-Erythrose4-phosphate | cytosol | 2.2.1.1 | EES76101.1 or EES76100.1 | -
rxn00548_c0: D-fructose-6-phosphate D-erythrose-4-phosphate-lyase (adding phosphate; acetyl-phosphate-forming) | Phosphate + D-fructose-6-phosphate → H2O + Acetylphosphate + D-Erythrose4-phosphate | cytosol | 4.1.2.22 | EES76415.1 | -